Cardiolipin Biosynthesis CL(a-13:0/i-22:0/i-18:0/i-18:0) (SMP0048705, PW049612)

Organism: Homo sapiens
Category: Disease

Reactions:
1. NADH + Dihydroxyacetone phosphate + Hydrogen Ion => NAD + Glycerol 3-phosphate; catalysed by Glycerol-3-phosphate dehydrogenase [NAD(+)], cytoplasmic (GPD1)
2. Anteisotridecanoyl-CoA + Glycerol 3-phosphate => Coenzyme A + LPA(a-13:0/0:0); catalysed by Glycerol-3-phosphate acyltransferase 1, mitochondrial (GPAM)
3. LPA(a-13:0/0:0) + Isodocosanoyl-CoA => Coenzyme A + PA(a-13:0/i-22:0); catalysed by 1-acyl-sn-glycerol-3-phosphate acyltransferase epsilon (AGPAT5)
4. Cytidine triphosphate + PA(a-13:0/i-22:0) => CDP-DG(a-13:0/i-22:0) + Pyrophosphate; catalysed by Phosphatidate cytidylyltransferase 2 (CDS2); EC 2.7.7.41
5. CDP-DG(a-13:0/i-22:0) + Glycerol 3-phosphate => PGP(a-13:0/i-22:0) + Cytidine monophosphate; catalysed by CDP-diacylglycerol--glycerol-3-phosphate 3-phosphatidyltransferase, mitochondrial (PGS1); EC 2.7.8.5
6. PGP(a-13:0/i-22:0) + Water => PG(a-13:0/i-22:0) + Phosphate; catalysed by Phosphatidylglycerophosphatase and protein-tyrosine phosphatase 1 (PTPMT1)
7. PG(a-13:0/i-22:0) + CDP-DG(i-18:0/i-18:0) => Cytidine monophosphate + CL(a-13:0/i-22:0/i-18:0/i-18:0); catalysed by Cardiolipin synthase (CRLS1)

Linked pathways:
Glycolysis via Dihydroxyacetone phosphate

Proteins:
Phosphatidate cytidylyltransferase 2 (CDS2, O95674); Cardiolipin synthase (CRLS1, Q9UJA2); CDP-diacylglycerol--glycerol-3-phosphate 3-phosphatidyltransferase, mitochondrial (PGS1, Q32NB8); Glycerol-3-phosphate acyltransferase 1, mitochondrial (GPAM, Q9HCL2); Glycerol-3-phosphate dehydrogenase [NAD(+)], cytoplasmic (GPD1, P21695); Phosphatidylglycerophosphatase and protein-tyrosine phosphatase 1 (PTPMT1, Q8WUK0); 1-acyl-sn-glycerol-3-phosphate acyltransferase epsilon (AGPAT5, Q9NUQ2)

Metabolites:
Anteisotridecanoyl-CoA; CDP-DG(a-13:0/i-22:0); CDP-DG(i-18:0/i-18:0); CL(a-13:0/i-22:0/i-18:0/i-18:0); Coenzyme A; Cytidine monophosphate; Cytidine triphosphate; Dihydroxyacetone phosphate; Glycerol 3-phosphate; Hydrogen Ion; Isodocosanoyl-CoA; LPA(a-13:0/0:0); NAD; NADH; PA(a-13:0/i-22:0); PG(a-13:0/i-22:0); PGP(a-13:0/i-22:0); Phosphate; Pyrophosphate; Water

Description:
Cardiolipin (CL) is an important component of the inner mitochondrial membrane where it constitutes about 20% of the total lipid composition. It is essential for the optimal function of numerous enzymes that are involved in mitochondrial energy metabolism. (Wikipedia) Cardiolipin biosynthesis occurs mainly in the mitochondria, but there also exists an alternative synthesis route for CDP-diacylglycerol that takes place in the endoplasmic reticulum. This second route may supplement this pathway. All membrane-localized enzymes are coloured dark green in the image. First, dihydroxyacetone phosphate (or glycerone phosphate) from glycolysis is used by the cytosolic enzyme glycerol-3-phosphate dehydrogenase [NAD(+)] to synthesize sn-glycerol 3-phosphate. Second, the mitochondrial outer membrane enzyme glycerol-3-phosphate acyltransferase esterifies an acyl-group to the sn-1 position of sn-glycerol 3-phosphate to form 1-acyl-sn-glycerol 3-phosphate (lysophosphatidic acid or LPA). Third, the enzyme 1-acyl-sn-glycerol-3-phosphate acyltransferase converts LPA into phosphatidic acid (PA or 1,2-diacyl-sn-glycerol 3-phosphate) by esterifying an acyl-group to the sn-2 position of the glycerol backbone. PA is then transferred to the inner mitochondrial membrane to continue cardiolipin synthesis. Fourth, magnesium-dependent phosphatidate cytidylyltransferase catalyzes the conversion of PA into CDP-diacylglycerol. Fifth, CDP-diacylglycerol--glycerol-3-phosphate 3-phosphatidyltransferase synthesizes phosphatidylglycerophosphate (PGP). Sixth, phosphatidylglycerophosphatase and protein-tyrosine phosphatase dephosphorylates PGP to form phosphatidylglycerol (PG). Last, cardiolipin synthase catalyzes the synthesis of cardiolipin by transferring a phosphatidyl group from a second CDP-diacylglycerol to PG. It requires a divalent metal cation cofactor. Newly synthesized cardiolipins undergo remodeling, a process carried out by the enzyme tafazzin. A mutated tafazzin gene disrupts this post-synthetic remodeling and causes Barth syndrome (BTHS), an X-linked human disease (PMID: 16973164). BTHS patients seem to lack acyl specificity and consequently, many potential cardiolipin species can exist (PMID: 16226238).

References:
PMID 16678169, PMID 21173190, PMID 22409430, PMID 18238778, PMID 16460752, PMID 24549054, PMID 7772607, PMID 14702039, PMID 17974005